One subsystem of SRR9274688.asm1 (Gibbons-Lab/2021_microbiome_course_data), a genome-scale metabolic model of an organism or community that the file does not name: 7 reactions and 5 genes.
The model file names no subsystems; reactions are grouped by the subsystem or pathway that their identifiers have in BiGG, VMH, KEGG or MetaCyc, so a group may be only a fragment of its pathway.

- ATP + CoA + Hexadecanoate (n-C16:0) => AMP + Palmitoyl-CoA (n-C16:0CoA) + Diphosphate in the cytosol. Fatty acid  CoA ligase  hexadecanoate (EC 6.2.1.3), encoded by k141_100_15 or k141_195_24 or k141_203_3 or k141_276_14 or k141_61_34.
- ATP + CoA + Hexadecenoate (n-C16:1) => AMP + Hexadecenoyl-CoA (n-C16:1CoA) + Diphosphate in the cytosol. Fatty acid  CoA ligase  hexadecenoate, encoded by k141_100_15 or k141_195_24 or k141_203_3 or k141_276_14 or k141_61_34.
- ATP + CoA + Octadecanoate (n-C18:0) => AMP + Diphosphate + Stearoyl-CoA (n-C18:0CoA) in the cytosol. Fatty acid  CoA ligase  octadecanoate (EC 6.2.1.3), encoded by k141_100_15 or k141_195_24 or k141_203_3 or k141_276_14 or k141_61_34.
- ATP + CoA + Octadecenoate (n-C18:1) => AMP + Octadecenoyl-CoA (n-C18:1CoA) + Diphosphate in the cytosol. Fatty acid  CoA ligase  octadecenoate, encoded by k141_100_15 or k141_195_24 or k141_203_3 or k141_276_14 or k141_61_34.
- ATP + CoA + Vaccenic acid => AMP + Diphosphate + Vaccenyl coenzyme A in the cytosol. Fatty-acid--CoA ligase, encoded by k141_100_15 or k141_203_3 or k141_61_34.
- ATP + CoA + Linoleic acid (all cis C18:2) n-6 => AMP + Linoleic coenzyme A + Diphosphate in the cytosol. Linoleic acid:CoA ligase (AMP-forming) (EC 6.2.1.3), encoded by k141_100_15 or k141_195_24 or k141_203_3 or k141_276_14 or k141_61_34.
- ATP + CoA + Octanoate (n-C8:0) => AMP + Octanoyl-CoA (n-C8:0CoA) + Diphosphate in the cytosol. Fatty-acid--CoA ligase (octanoate) (EC 6.2.1.3), encoded by k141_100_15 or k141_195_24 or k141_203_3 or k141_276_14 or k141_61_34.

Subsystem: Fatty acid activation